model_thermofilum_v4 (SophiaSantos/DesignOptimizationMicrobialCommunities): Transporters pathway
Organism: an organism or community that the file does not name
78 reactions and 6 genes.

reaction | equation | compartment | EC | gene rule | PMID
1.0 L-Ornithine (extr) + 1.0 H+ (extr) => 1.0 H+ (cytop) + 1.0 L-Ornithine (cytop) | H+ [extracellular] + L-Ornithine [extracellular] -> L-Ornithine [cytoplasmic] + H+ [cytoplasmic] | several | - | N186_RS08530 | -
1.0 Glycine (extr) + 1.0 H+ (extr) => 1.0 Glycine (cytop) + 1.0 H+ (cytop) | H+ [extracellular] + Glycine [extracellular] -> Glycine [cytoplasmic] + H+ [cytoplasmic] | several | - | N186_RS08530 | -
1.0 Deoxyribose (extr) + 1.0 H+ (extr) <=> 1.0 H+ (cytop) + 1.0 Deoxyribose (cytop) | Deoxyribose [extracellular] + H+ [extracellular] <-> Deoxyribose [cytoplasmic] + H+ [cytoplasmic] | several | - | N186_RS00745 | -
1.0 D-Sorbitol (extr) + 1.0 H+ (extr) => 1.0 D-Sorbitol (cytop) + 1.0 H+ (cytop) | D-Sorbitol [extracellular] + H+ [extracellular] -> H+ [cytoplasmic] + D-Sorbitol [cytoplasmic] | several | - | N186_RS00745 | -
1.0 LL-2,6-Diaminoheptanedioate (extr) + 1.0 H+ (extr) => 1.0 LL-2,6-Diaminoheptanedioate (cytop) + 1.0 H+ (cytop) | LL-2,6-Diaminoheptanedioate [extracellular] + H+ [extracellular] -> LL-2,6-Diaminoheptanedioate [cytoplasmic] + H+ [cytoplasmic] | several | - | N186_RS08530 | -
1.0 beta-D-Glucose (extr) + 1.0 H+ (extr) => 1.0 H+ (cytop) + 1.0 beta-D-Glucose (cytop) | H+ [extracellular] + beta-D-Glucose [extracellular] -> beta-D-Glucose [cytoplasmic] + H+ [cytoplasmic] | several | - | N186_RS00745 | -
1.0 L-Histidine (extr) + 1.0 H+ (extr) => 1.0 L-Histidine (cytop) + 1.0 H+ (cytop) | L-Histidine [extracellular] + H+ [extracellular] -> L-Histidine [cytoplasmic] + H+ [cytoplasmic] | several | - | N186_RS08530 | -
1.0 Glycerol (extr) + 1.0 H+ (extr) => 1.0 Glycerol (cytop) + 1.0 H+ (cytop) | Glycerol [extracellular] + H+ [extracellular] -> Glycerol [cytoplasmic] + H+ [cytoplasmic] | several | - | N186_RS00745 | -
1.0 Maltose (extr) + 1.0 H+ (extr) => 1.0 H+ (cytop) + 1.0 Maltose (cytop) | Maltose [extracellular] + H+ [extracellular] -> Maltose [cytoplasmic] + H+ [cytoplasmic] | several | - | N186_RS00745 | -
H2O (extr) <=> H2O (cytop) | H2O [extracellular] <-> H2O [cytoplasmic] | several | - | - | -
1.0 L-Phenylalanine (extr) + 1.0 H+ (extr) => 1.0 H+ (cytop) + 1.0 L-Phenylalanine (cytop) | H+ [extracellular] + L-Phenylalanine [extracellular] -> L-Phenylalanine [cytoplasmic] + H+ [cytoplasmic] | several | - | N186_RS08530 | -
1.0 beta-Alanine (extr) + 1.0 H+ (extr) => 1.0 beta-Alanine (cytop) + 1.0 H+ (cytop) | H+ [extracellular] + beta-Alanine [extracellular] -> beta-Alanine [cytoplasmic] + H+ [cytoplasmic] | several | - | N186_RS08530 | -
Thiosulfate (extr) <=> Thiosulfate (cytop) | Thiosulfate [extracellular] <-> Thiosulfate [cytoplasmic] | several | - | - | -
1.0 L-Valine (extr) + 1.0 H+ (extr) => 1.0 L-Valine (cytop) + 1.0 H+ (cytop) | L-Valine [extracellular] + H+ [extracellular] -> L-Valine [cytoplasmic] + H+ [cytoplasmic] | several | - | N186_RS08530 | -
1.0 L-Kynurenine (extr) + 1.0 H+ (extr) => 1.0 H+ (cytop) + 1.0 L-Kynurenine (cytop) | L-Kynurenine [extracellular] + H+ [extracellular] -> L-Kynurenine [cytoplasmic] + H+ [cytoplasmic] | several | - | N186_RS08530 | -
1.0 Peptide diphthine (extr) + 1.0 H+ (extr) => 1.0 Peptide diphthine (cytop) + 1.0 H+ (cytop) | Peptide diphthine [extracellular] + H+ [extracellular] -> Peptide diphthine [cytoplasmic] + H+ [cytoplasmic] | several | - | N186_RS08530 | -
Riboflavin (extr) <=> Riboflavin (cytop) | Riboflavin [extracellular] <-> Riboflavin [cytoplasmic] | several | - | - | -
1.0 L-Threonine (extr) + 1.0 H+ (extr) => 1.0 L-Threonine (cytop) + 1.0 H+ (cytop) | L-Threonine [extracellular] + H+ [extracellular] -> L-Threonine [cytoplasmic] + H+ [cytoplasmic] | several | - | N186_RS08530 | -
1.0 Peptide diphthamide (extr) + 1.0 H+ (extr) => 1.0 H+ (cytop) + 1.0 Peptide diphthamide (cytop) | Peptide diphthamide [extracellular] + H+ [extracellular] -> Peptide diphthamide [cytoplasmic] + H+ [cytoplasmic] | several | - | N186_RS08530 | -
Hydrogen sulfide (extr) <=> Hydrogen sulfide (cytop) | Hydrogen sulfide [extracellular] <-> Hydrogen sulfide [cytoplasmic] | several | - | - | -
Nicotinate (extr) <=> Nicotinate (cytop) | Nicotinate [extracellular] <-> Nicotinate [cytoplasmic] | several | - | - | -
1.0 H+ (extr) + 1.0 D-Glyceraldehyde (extr) <=> 1.0 D-Glyceraldehyde (cytop) + 1.0 H+ (cytop) | D-Glyceraldehyde [extracellular] + H+ [extracellular] <-> D-Glyceraldehyde [cytoplasmic] + H+ [cytoplasmic] | several | - | N186_RS00745 | -
Thymine (extr) <=> Thymine (cytop) | Thymine [extracellular] <-> Thymine [cytoplasmic] | several | - | - | -
1.0 L-Aspartate (extr) + 1.0 H+ (extr) => 1.0 L-Aspartate (cytop) + 1.0 H+ (cytop) | L-Aspartate [extracellular] + H+ [extracellular] -> L-Aspartate [cytoplasmic] + H+ [cytoplasmic] | several | - | N186_RS08530 | -
1.0 N-Acetylornithine (extr) + 1.0 H+ (extr) => 1.0 H+ (cytop) + 1.0 N-Acetylornithine (cytop) | N-Acetylornithine [extracellular] + H+ [extracellular] -> N-Acetylornithine [cytoplasmic] + H+ [cytoplasmic] | several | - | N186_RS08530 | -
Ammonia (extr) <=> Ammonia (cytop) | Ammonia [extracellular] <-> Ammonia [cytoplasmic] | several | - | - | -
1.0 L-Tryptophan (extr) + 1.0 H+ (extr) => 1.0 H+ (cytop) + 1.0 L-Tryptophan (cytop) | L-Tryptophan [extracellular] + H+ [extracellular] -> L-Tryptophan [cytoplasmic] + H+ [cytoplasmic] | several | - | N186_RS08530 | -
1.0 L-Alanine (extr) + 1.0 H+ (extr) => 1.0 L-Alanine (cytop) + 1.0 H+ (cytop) | L-Alanine [extracellular] + H+ [extracellular] -> L-Alanine [cytoplasmic] + H+ [cytoplasmic] | several | - | N186_RS08530 | -
1.0 alpha-D-Galactose (extr) + 1.0 H+ (extr) => 1.0 alpha-D-Galactose (cytop) + 1.0 H+ (cytop) | alpha-D-Galactose [extracellular] + H+ [extracellular] -> alpha-D-Galactose [cytoplasmic] + H+ [cytoplasmic] | several | - | N186_RS00745 | -
1.0 D-Glucose (extr) + 1.0 H+ (extr) => 1.0 H+ (cytop) + 1.0 D-Glucose (cytop) | H+ [extracellular] + D-Glucose [extracellular] -> D-Glucose [cytoplasmic] + H+ [cytoplasmic] | several | - | N186_RS00745 | -
Ubiquinol (extr) <=> Ubiquinol (cytop) | Ubiquinol [extracellular] <-> Ubiquinol [cytoplasmic] | several | - | - | -
1.0 L-Citrulline (extr) + 1.0 H+ (extr) => 1.0 H+ (cytop) + 1.0 L-Citrulline (cytop) | H+ [extracellular] + L-Citrulline [extracellular] -> L-Citrulline [cytoplasmic] + H+ [cytoplasmic] | several | - | N186_RS08530 | -
1.0 N-Acetyl-D-mannosamine (extr) + 1.0 H+ (extr) => 1.0 N-Acetyl-D-mannosamine (cytop) + 1.0 H+ (cytop) | N-Acetyl-D-mannosamine [extracellular] + H+ [extracellular] -> N-Acetyl-D-mannosamine [cytoplasmic] + H+ [cytoplasmic] | several | - | N186_RS00745 | -
1.0 L-Pyrrolysine (extr) + 1.0 H+ (extr) => 1.0 L-Pyrrolysine (cytop) + 1.0 H+ (cytop) | L-Pyrrolysine [extracellular] + H+ [extracellular] -> H+ [cytoplasmic] + L-Pyrrolysine [cytoplasmic] | several | - | N186_RS08530 | -
Pyridoxine (extr) <=> Pyridoxine (cytop) | Pyridoxine [extracellular] <-> Pyridoxine [cytoplasmic] | several | - | - | -
1.0 D-Xylulose (extr) + 1.0 H+ (extr) => 1.0 D-Xylulose (cytop) + 1.0 H+ (cytop) | D-Xylulose [extracellular] + H+ [extracellular] -> D-Xylulose [cytoplasmic] + H+ [cytoplasmic] | several | - | N186_RS00745 | -
Sulfate (extr) <=> Sulfate (cytop) | Sulfate [extracellular] <-> Sulfate [cytoplasmic] | several | - | - | -
1.0 S-Adenosyl-L-homocysteine (extr) + 1.0 H+ (extr) => 1.0 S-Adenosyl-L-homocysteine (cytop) + 1.0 H+ (cytop) | H+ [extracellular] + S-Adenosyl-L-homocysteine [extracellular] -> S-Adenosyl-L-homocysteine [cytoplasmic] + H+ [cytoplasmic] | several | - | N186_RS08530 | -
1.0 L-Asparagine (extr) + 1.0 H+ (extr) => 1.0 L-Asparagine (cytop) + 1.0 H+ (cytop) | H+ [extracellular] + L-Asparagine [extracellular] -> L-Asparagine [cytoplasmic] + H+ [cytoplasmic] | several | - | N186_RS08530 | -
1.0 Carbamate (extr) + 1.0 H+ (extr) => 1.0 Carbamate (cytop) + 1.0 H+ (cytop) | Carbamate [extracellular] + H+ [extracellular] -> Carbamate [cytoplasmic] + H+ [cytoplasmic] | several | - | N186_RS08530 | -
1.0 O-Phospho-L-homoserine (extr) + 1.0 H+ (extr) => 1.0 H+ (cytop) + 1.0 O-Phospho-L-homoserine (cytop) | O-Phospho-L-homoserine [extracellular] + H+ [extracellular] -> O-Phospho-L-homoserine [cytoplasmic] + H+ [cytoplasmic] | several | - | N186_RS08530 | -
1.0 L-Homocysteine (extr) + 1.0 H+ (extr) => 1.0 L-Homocysteine (cytop) + 1.0 H+ (cytop) | L-Homocysteine [extracellular] + H+ [extracellular] -> L-Homocysteine [cytoplasmic] + H+ [cytoplasmic] | several | - | N186_RS08530 | -
1.0 H2O (cytop) + 1.0 ATP (cytop) + 1.0 H+ (cytop) => 1.0 ADP (cytop) + 1.0 Orthophosphate (cytop) + 1.0 H+ (extr) | ATP [cytoplasmic] + H2O [cytoplasmic] + H+ [cytoplasmic] -> ADP [cytoplasmic] + H+ [extracellular] + Orthophosphate [cytoplasmic] | several | - | N186_RS01790 or N186_RS00530 | -
1.0 L-Arginine (extr) + 1.0 H+ (extr) => 1.0 L-Arginine (cytop) + 1.0 H+ (cytop) | L-Arginine [extracellular] + H+ [extracellular] -> L-Arginine [cytoplasmic] + H+ [cytoplasmic] | several | - | N186_RS08530 | -
1.0 D-Ribose (extr) + 1.0 H+ (extr) => 1.0 D-Ribose (cytop) + 1.0 H+ (cytop) | D-Ribose [extracellular] + H+ [extracellular] -> D-Ribose [cytoplasmic] + H+ [cytoplasmic] | several | - | N186_RS00745 | -
1.0 L-Proline (extr) + 1.0 H+ (extr) => 1.0 L-Proline (cytop) + 1.0 H+ (cytop) | L-Proline [extracellular] + H+ [extracellular] -> L-Proline [cytoplasmic] + H+ [cytoplasmic] | several | - | N186_RS08530 | -
1.0 H+ (extr) + 1.0 D-Fructose (extr) => 1.0 H+ (cytop) + 1.0 D-Fructose (cytop) | H+ [extracellular] + D-Fructose [extracellular] -> D-Fructose [cytoplasmic] + H+ [cytoplasmic] | several | - | N186_RS00745 | -
1.0 L-Tyrosine (extr) + 1.0 H+ (extr) => 1.0 H+ (cytop) + 1.0 L-Tyrosine (cytop) | L-Tyrosine [extracellular] + H+ [extracellular] -> H+ [cytoplasmic] + L-Tyrosine [cytoplasmic] | several | - | N186_RS08530 | -
1.0 N-Carbamoyl-L-aspartate (extr) + 1.0 H+ (extr) => 1.0 N-Carbamoyl-L-aspartate (cytop) + 1.0 H+ (cytop) | N-Carbamoyl-L-aspartate [extracellular] + H+ [extracellular] -> N-Carbamoyl-L-aspartate [cytoplasmic] + H+ [cytoplasmic] | several | - | N186_RS08530 | -
1.0 L-Leucine (extr) + 1.0 H+ (extr) => 1.0 L-Leucine (cytop) + 1.0 H+ (cytop) | L-Leucine [extracellular] + H+ [extracellular] -> L-Leucine [cytoplasmic] + H+ [cytoplasmic] | several | - | N186_RS08530 | -
GTP (extr) + H+ (extr) => GTP (cytop) + H+ (cytop) | GTP [extracellular] + H+ [extracellular] -> GTP [cytoplasmic] + H+ [cytoplasmic] | several | - | - | -
1.0 H+ (extr) + 1.0 L-Lysine (extr) => 1.0 H+ (cytop) + 1.0 L-Lysine (cytop) | H+ [extracellular] + L-Lysine [extracellular] -> L-Lysine [cytoplasmic] + H+ [cytoplasmic] | several | - | N186_RS08530 | -
1.0 Nicotinate (extr) => 1.0 Nicotinate (cytop) | Nicotinate [extracellular] -> Nicotinate [cytoplasmic] | several | - | N186_RS00635 | -
1.0 3,4-Dihydroxy-L-phenylalanine (extr) + 1.0 H+ (extr) => 1.0 3,4-Dihydroxy-L-phenylalanine (cytop) + 1.0 H+ (cytop) | 3,4-Dihydroxy-L-phenylalanine [extracellular] + H+ [extracellular] -> 3,4-Dihydroxy-L-phenylalanine [cytoplasmic] + H+ [cytoplasmic] | several | - | N186_RS08530 | -
1.0 S-Adenosyl-L-methionine (extr) + 1.0 H+ (extr) => 1.0 S-Adenosyl-L-methionine (cytop) + 1.0 H+ (cytop) | S-Adenosyl-L-methionine [extracellular] + H+ [extracellular] -> S-Adenosyl-L-methionine [cytoplasmic] + H+ [cytoplasmic] | several | - | N186_RS08530 | -
H+ (extr) <=> H+ (cytop) | H+ [extracellular] <-> H+ [cytoplasmic] | several | - | - | -
Ethanol (extr) <=> Ethanol (cytop) | Ethanol [extracellular] <-> Ethanol [cytoplasmic] | several | - | - | -
1.0 L-Methionine (extr) + 1.0 H+ (extr) => 1.0 H+ (cytop) + 1.0 L-Methionine (cytop) | L-Methionine [extracellular] + H+ [extracellular] -> L-Methionine [cytoplasmic] + H+ [cytoplasmic] | several | - | N186_RS08530 | -
Folate (extr) <=> Folate (cytop) | Folate [extracellular] <-> Folate [cytoplasmic] | several | - | - | -
1.0 L-Isoleucine (extr) + 1.0 H+ (extr) => 1.0 L-Isoleucine (cytop) + 1.0 H+ (cytop) | H+ [extracellular] + L-Isoleucine [extracellular] -> L-Isoleucine [cytoplasmic] + H+ [cytoplasmic] | several | - | N186_RS08530 | -
1.0 3-Sulfino-L-alanine (extr) + 1.0 H+ (extr) => 1.0 H+ (cytop) + 1.0 3-Sulfino-L-alanine (cytop) | 3-Sulfino-L-alanine [extracellular] + H+ [extracellular] -> 3-Sulfino-L-alanine [cytoplasmic] + H+ [cytoplasmic] | several | - | N186_RS08530 | -
1.0 alpha-D-Glucose (extr) + 1.0 H+ (extr) => 1.0 alpha-D-Glucose (cytop) + 1.0 H+ (cytop) | alpha-D-Glucose [extracellular] + H+ [extracellular] -> alpha-D-Glucose [cytoplasmic] + H+ [cytoplasmic] | several | - | N186_RS00745 | -
Sulfite (extr) <=> Sulfite (cytop) | Sulfite [extracellular] <-> Sulfite [cytoplasmic] | several | - | - | -
Orthophosphate (extr) <=> Orthophosphate (cytop) | Orthophosphate [extracellular] <-> Orthophosphate [cytoplasmic] | several | - | - | -
Cellulose (extr) => Cellulose (cytop) | Cellulose [extracellular] <-> Cellulose [cytoplasmic] | several | - | - | -
1.0 L-Selenocysteine (extr) + 1.0 H+ (extr) => 1.0 L-Selenocysteine (cytop) + 1.0 H+ (cytop) | H+ [extracellular] + L-Selenocysteine [extracellular] -> L-Selenocysteine [cytoplasmic] + H+ [cytoplasmic] | several | - | N186_RS08530 | -
1.0 L-Cysteine (extr) + 1.0 H+ (extr) => 1.0 L-Cysteine (cytop) + 1.0 H+ (cytop) | L-Cysteine [extracellular] + H+ [extracellular] -> L-Cysteine [cytoplasmic] + H+ [cytoplasmic] | several | - | N186_RS08530 | -
1.0 L-Serine (extr) + 1.0 H+ (extr) => 1.0 H+ (cytop) + 1.0 L-Serine (cytop) | L-Serine [extracellular] + H+ [extracellular] -> L-Serine [cytoplasmic] + H+ [cytoplasmic] | several | - | N186_RS08530 | -
1.0 L-Glutamate (extr) + 1.0 H+ (extr) => 1.0 L-Glutamate (cytop) + 1.0 H+ (cytop) | L-Glutamate [extracellular] + H+ [extracellular] -> L-Glutamate [cytoplasmic] + H+ [cytoplasmic] | several | - | N186_RS08530 | -
1.0 L-Glutamine (extr) + 1.0 H+ (extr) => 1.0 H+ (cytop) + 1.0 L-Glutamine (cytop) | L-Glutamine [extracellular] + H+ [extracellular] -> L-Glutamine [cytoplasmic] + H+ [cytoplasmic] | several | - | N186_RS08530 | -
1.0 3-Keto-beta-D-galactose (extr) + 1.0 H+ (extr) => 1.0 H+ (cytop) + 1.0 3-Keto-beta-D-galactose (cytop) | 3-Keto-beta-D-galactose [extracellular] + H+ [extracellular] -> 3-Keto-beta-D-galactose [cytoplasmic] + H+ [cytoplasmic] | several | - | N186_RS00745 | -
CoA (extr) <=> CoA (cytop) | CoA [extracellular] <-> CoA [cytoplasmic] | several | - | - | -
1.0 L-Aspartate 4-semialdehyde (extr) + 1.0 H+ (extr) => 1.0 H+ (cytop) + 1.0 L-Aspartate 4-semialdehyde (cytop) | L-Aspartate 4-semialdehyde [extracellular] + H+ [extracellular] -> L-Aspartate 4-semialdehyde [cytoplasmic] + H+ [cytoplasmic] | several | - | N186_RS08530 | -
1.0 D-Galactose (cytop) => 1.0 D-Galactose (extr) | D-Galactose [cytoplasmic] -> D-Galactose [extracellular] | several | - | N186_RS00850 | -
1.0 D-Galactose (extr) => 1.0 D-Galactose (cytop) | D-Galactose [extracellular] -> D-Galactose [cytoplasmic] | several | - | N186_RS00850 | -
1.0 D-Galactose (extr) + 1.0 H+ (extr) => 1.0 D-Galactose (cytop) + 1.0 H+ (cytop) | H+ [extracellular] + D-Galactose [extracellular] -> D-Galactose [cytoplasmic] + H+ [cytoplasmic] | several | - | N186_RS00745 | -
1.0 UDP-alpha-D-galactose (extr) => 1.0 UDP-alpha-D-galactose (cytop) | UDP-alpha-D-galactose [extracellular] -> UDP-alpha-D-galactose [cytoplasmic] | several | - | N186_RS00850 | -
1.0 UDP-alpha-D-galactose (cytop) => 1.0 UDP-alpha-D-galactose (extr) | UDP-alpha-D-galactose [cytoplasmic] -> UDP-alpha-D-galactose [extracellular] | several | - | N186_RS00850 | -